One subsystem of AGORA2 Escherichia coli KTE180, a genome-scale metabolic model of Escherichia coli KTE180, version 2.01: 4 reactions and 9 genes.

1. geranyl-diphosphate diphosphate-lyase [(3R)-linalool-forming]
   Geranyl diphosphate + Water <=> (3R)-Linalool + Diphosphate  (cytosol)
   Genes: WKY_RS18945 or WP_001295939.1

2. geranial:NAD+ oxidoreductase
   Water + Nicotinamide adenine dinucleotide + trans-Citral <=> Geranic acid + 2 proton + Nicotinamide adenine dinucleotide - reduced  (cytosol)
   Genes: WP_000799949.1 or WKY_RS06165 or WP_001289178.1

3. 3-hydroxy-5-methylhex-4-enoyl-CoA:NAD+ oxidoreductase
   3-Hydroxy-5-methylhex-4-enoyl-CoA + Nicotinamide adenine dinucleotide <=> 5-Methyl-3-oxo-4-hexenoyl-CoA + proton + Nicotinamide adenine dinucleotide - reduced  (cytosol)
   Genes: WKY_RS11685 or WKY_RS03955

4. 3-hydroxy-3-(4-methylpent-3-en-1-yl)glutaryl-CoA acetate-lyase
   3-Hydroxy-3-(4-methylpent-3-en-1-yl)glutaryl-CoA <=> 7-Methyl-3-oxo-6-octenoyl-CoA + Acetate  (cytosol)
   Genes: WKY_RS07310 or WP_000224714.1

Subsystem: Geraniol degradation